A KEGG organism pathway
Organism: Corynebacterium glutamicum B253 (Prokaryotes > Bacteria > Actinomycetota > Corynebacterium)
Genes are placed on KEGG's reference pathway by orthology. The organism may not use every step.

[Genes]
- SB89_14535: anthranilate synthase [K01657; EC 4.1.3.27]
- SB89_14540: anthranilate synthase component II [K01658; EC 4.1.3.27]
- SB89_05195: phospho-2-dehydro-3-deoxyheptonate aldolase [K01626; EC 2.5.1.54]
- SB89_09965: phospho-2-dehydro-3-deoxyheptonate aldolase [K01626; EC 2.5.1.54]
- SB89_02245: long-chain fatty acid--CoA ligase [K01897; EC 6.2.1.3]
- SB89_01580: Crp/Fnr family transcriptional regulator [K10914]
- SB89_08190: 5-amino-6-(5-phosphoribosylamino)uracil reductase [K11752; EC 3.5.4.26, 1.1.1.193]
- SB89_05585: membrane protein [K09936]
- SB89_09075: ABC transporter substrate-binding protein [K15580]
- SB89_11035: ABC transporter substrate-binding protein [K15580]
- SB89_09085: ABC transporter permease [K15581]
- SB89_09090: peptide ABC transporter permease [K15582]
- SB89_09095: ABC transporter ATP-binding protein [K10823]
- SB89_08470: peptide ABC transporter [K02035]
- SB89_10760: peptide ABC transporter substrate-binding protein [K02035]
- SB89_11320: ABC transporter substrate-binding protein [K02035]
- SB89_10765: ABC transporter permease [K02033]
- SB89_11315: peptide ABC transporter permease [K02033]
- SB89_10770: peptide ABC transporter permease [K02034]
- SB89_11310: peptide ABC transporter permease [K02034]
- SB89_10775: ABC transporter ATP-binding protein [K02031]
- SB89_11305: ABC transporter ATP-binding protein [K02031]
- SB89_13880: preprotein translocase subunit YidC [K03217]
- SB89_14835: preprotein translocase subunit YidC [K03217]
- SB89_02620: preprotein translocase subunit SecE [K03073]
- SB89_08125: preprotein translocase subunit SecG [K03075]
- SB89_03010: preprotein translocase subunit SecY [K03076]
- SB89_08485: preprotein translocase subunit YajC [K03210]
- SB89_03970: preprotein translocase subunit SecA [K03070; EC 7.4.2.8]
- secA (SB89_07430): preprotein translocase subunit SecA [K03070; EC 7.4.2.8]
- SB89_09430: cell division protein FtsY [K03110]
- SB89_09405: signal recognition particle [K03106; EC 3.6.5.4]

The pathway described above: Quorum sensing - Corynebacterium glutamicum B253
KEGG pathway cgx02024
Class: Cellular Processes > Cellular community - prokaryotes

Quorum sensing (QS) is a regulatory system that allows bacteria to share information about cell density and adjust gene expression accordingly. All QS bacteria produce and release chemical signal molecules called autoinducers (AIs) that increase in concentration as a function of cell density. The most commonly studied AIs belong to one of the following three categories: acylated homoserine lactones, also referred to as AI-1, used by Gram-negative bacteria; peptide signals, used by Gram-positive bacteria; and AI-2, used by both Gram-negative and Gram-positive bacteria. QS can be divided into at least 4 steps: production of AIs by the bacterial cell; release of AIs, either actively or passively, into the surrounding environment; recognition of AIs by specific receptors; and leading to changes in gene regulation once they exceed a threshold concentration. The processes controlled by QS include virulence, competence, conjugation, antibiotic production, motility, sporulation, and biofilm formation.
